A KEGG organism pathway
Organism: Rhizobium sp. Y9 (Prokaryotes > Bacteria > Alphaproteobacteria > Rhizobium)
Derived from the reference map by orthology, which does not show that the pathway is active here.
Only part of this genome's gene assignments is listed here.

## Genes
  BLX90_08725: ubiquinol-cytochrome c reductase iron-sulfur subunit [K00411; EC 7.1.1.8]
  BLX90_18755: arginase [K01476; EC 3.5.3.1]
  BLX90_14170: ornithine decarboxylase [K01581; EC 4.1.1.17]

This pathway is Efferocytosis - Rhizobium sp. Y9.
KEGG pathway rhiy04148
Class: Cellular Processes > Transport and catabolism
